Andres (Talon-Jost/SynCom): chitin degradation III (Serratia)
Organism: an organism or community that the file does not name
8 reactions and 1 gene.

1. chitobiose N-acetylglucosaminohydrolase (rxn00016_c0), EC 3.2.1.52, 3.2.1.29, 3.2.1.30
   H2O + Chitobiose -> 2 N-Acetyl-D-glucosamine  (cytosol)
   Genes: gnl_DSMZ_unitig_0_quiver_consensus_2135225_2136184

2. beta-D-Galactosyl-1,4-beta-D-glucosylceramide N-acetylhexosaminohydrolase (rxn02495_c0), EC 3.2.1.52, 3.2.1.29, 3.2.1.30
   H2O + GA2 -> N-Acetyl-D-chondrosamine + LacCer  (cytosol)
   Genes: gnl_DSMZ_unitig_0_quiver_consensus_2135225_2136184

3. Trihexosylceramide N-acetylhexosaminohydrolase (rxn02922_c0), EC 3.2.1.52, 3.2.1.29, 3.2.1.30
   H2O + Globoside -> N-Acetyl-D-chondrosamine + Trihexosylceramide  (cytosol)
   Genes: gnl_DSMZ_unitig_0_quiver_consensus_2135225_2136184

4. N-Acetyl-D-galactosaminyl-(N-acetylneuraminyl)-D-galactosyl-D- glucosylceramide N-acetylhexosaminohydrolase (rxn06737_c0), EC 3.2.1.52, 3.2.1.29, 3.2.1.30
   H2O + GM2 -> N-Acetyl-D-chondrosamine + GM3  (cytosol)
   Genes: gnl_DSMZ_unitig_0_quiver_consensus_2135225_2136184

5. chitobiose N-acetylglucosaminohydrolase (rxn15005_c0), EC 3.2.1.52, 3.2.1.29, 3.2.1.30
   H2O + Chitobiose -> 2 N-Acetyl-beta-D-glucosamine  (cytosol)
   Genes: gnl_DSMZ_unitig_0_quiver_consensus_2135225_2136184

6. beta-D-Galactosyl-1,4-beta-D-glucosylceramide N-acetylhexosaminohydrolase (rxn15406_c0), EC 3.2.1.52, 3.2.1.29, 3.2.1.30
   H2O + GA2 -> LacCer + N-Acetyl-beta-D-galactosamine  (cytosol)
   Genes: gnl_DSMZ_unitig_0_quiver_consensus_2135225_2136184

7. Trihexosylceramide N-acetylhexosaminohydrolase (rxn15451_c0), EC 3.2.1.52, 3.2.1.29, 3.2.1.30
   H2O + Globoside -> Trihexosylceramide + N-Acetyl-beta-D-galactosamine  (cytosol)
   Genes: gnl_DSMZ_unitig_0_quiver_consensus_2135225_2136184

8. N-Acetyl-D-galactosaminyl-(N-acetylneuraminyl)-D-galactosyl-D- glucosylceramide N-acetylhexosaminohydrolase (rxn15478_c0), EC 3.2.1.52, 3.2.1.29, 3.2.1.30
   H2O + GM2 -> GM3 + N-Acetyl-beta-D-galactosamine  (cytosol)
   Genes: gnl_DSMZ_unitig_0_quiver_consensus_2135225_2136184